Selenocompound metabolism in an organism or community that the file does not name
Subsystem of Automatically generated from KEGG database (eljungqvist/eciGEL), a genome-scale metabolic model of an organism or community that the file does not name. It holds 24 reactions and 8 genes.

reaction | equation | compartment | EC | gene rule | PMID
R03596: hydrogen selenide:NADP+ oxidoreductase | 3 H2O + 3 NADP+ + Hydrogen selenide + 0.15873 prot_AKU26323.1 -> 3 NADPH + 5 H+ + Selenite | cytosol | 1.8.1.9 | IB49_07485 | -
R03596_REV: hydrogen selenide:NADP+ oxidoreductase (reversible) | 3 NADPH + 5 H+ + Selenite + 68.7521 prot_AKU26323.1 -> 3 H2O + 3 NADP+ + Hydrogen selenide | cytosol | 1.8.1.9 | IB49_07485 | -
R04770: Selenomethionine methanethiol-lyase (deaminating) | H2O + L-Selenomethionine + 0.641239 prot_AKU25851.1 -> Ammonia + 2-Oxobutanoate + Methaneselenol | cytosol | 4.4.1.1, 4.4.1.11 | IB49_04570 | -
R04770_REV: Selenomethionine methanethiol-lyase (deaminating) (reversible) | Ammonia + 2-Oxobutanoate + Methaneselenol + 0.556455 prot_AKU25851.1 -> H2O + L-Selenomethionine | cytosol | 4.4.1.1, 4.4.1.11 | IB49_04570 | -
R09365_REV: 5-methyltetrahydropteroyltri-L-glutamate:L-selenohomocysteine Se-methyltransferase (reversible) | Tetrahydropteroyltri-L-glutamate + L-Selenomethionine + 63.8521 prot_AKU27300.1 -> 5-Methyltetrahydropteroyltri-L-glutamate + Selenohomocysteine | cytosol | 2.1.1.13, 2.1.1.14 | IB49_13855 | -
R09365: 5-methyltetrahydropteroyltri-L-glutamate:L-selenohomocysteine Se-methyltransferase | 5-Methyltetrahydropteroyltri-L-glutamate + Selenohomocysteine + 1.22093 prot_AKU27300.1 -> Tetrahydropteroyltri-L-glutamate + L-Selenomethionine | cytosol | 2.1.1.13, 2.1.1.14 | IB49_13855 | -
R09366_REV: Se-methyl-L-selenocysteine methaneselenol-lyase (deaminating; pyruvate-forming) (reversible) | Ammonia + Pyruvate + Methaneselenol + 0.661206 prot_AKU25851.1 -> H2O + Se-Methyl-L-selenocysteine | cytosol | 4.4.1.1, 4.4.1.13 | IB49_04570 | -
R09366: Se-methyl-L-selenocysteine methaneselenol-lyase (deaminating; pyruvate-forming) | H2O + Se-Methyl-L-selenocysteine + 7.00444 prot_AKU25851.1 -> Ammonia + Pyruvate + Methaneselenol | cytosol | 4.4.1.1, 4.4.1.13 | IB49_04570 | -
R09372_REV: methaneselenol:NADP+ oxidoreductase (reversible) | 2 H2O + 2 NADP+ + Methaneselenol + 1.97987 prot_AKU26323.1 -> 2 NADPH + 2 H+ + Methylselenic acid | cytosol | 1.8.1.9 | IB49_07485 | -
R09372: methaneselenol:NADP+ oxidoreductase | 2 NADPH + 2 H+ + Methylselenic acid + 20.341 prot_AKU26323.1 -> 2 H2O + 2 NADP+ + Methaneselenol | cytosol | 1.8.1.9 | IB49_07485 | -
R04929_EXP_1: ATP:selenate adenylyltransferase | ATP + 2 H+ + Selenate + 4.12429 prot_AKU27118.1 -> Diphosphate + Adenylylselenate | cytosol | 2.7.7.4 | IB49_12595 | -
R04929_REV_EXP_1: ATP:selenate adenylyltransferase (reversible) | Diphosphate + Adenylylselenate + 0.423035 prot_AKU27118.1 -> ATP + 2 H+ + Selenate | cytosol | 2.7.7.4 | IB49_12595 | -
R04929_EXP_2: ATP:selenate adenylyltransferase | ATP + 2 H+ + Selenate + 0.789682 prot_AKU27119.1 -> Diphosphate + Adenylylselenate | cytosol | 2.7.7.4 | IB49_12600 | -
R04929_REV_EXP_2: ATP:selenate adenylyltransferase (reversible) | Diphosphate + Adenylylselenate + 2.82182 prot_AKU27119.1 -> ATP + 2 H+ + Selenate | cytosol | 2.7.7.4 | IB49_12600 | -
R04941_EXP_1: Selenocystathionine L-homocysteine-lyase (deaminating) | H2O + L-Selenocystathionine + 1.51302 prot_AKU26190.1 -> Ammonia + Pyruvate + H+ + Selenohomocysteine | cytosol | 4.4.1.13 | IB49_06650 | -
R04941_EXP_2: Selenocystathionine L-homocysteine-lyase (deaminating) | H2O + L-Selenocystathionine + 23.8815 prot_AKU27430.1 -> Ammonia + Pyruvate + H+ + Selenohomocysteine | cytosol | 4.4.1.13 | IB49_14660 | -
R04944_EXP_1: O-phosphorylhomoserine:selenocysteine Se-(3-amino-3-carboxypropyl)transferase; | L-Selenocysteine + O-Phosphorylhomoserine + 0.185846 prot_AKU25851.1 -> Orthophosphate + L-Selenocystathionine | cytosol | 2.5.1.48 | IB49_04570 | -
R04944_REV_EXP_1: O-phosphorylhomoserine:selenocysteine Se-(3-amino-3-carboxypropyl)transferase; (reversible) | Orthophosphate + L-Selenocystathionine + 0.211475 prot_AKU25851.1 -> L-Selenocysteine + O-Phosphorylhomoserine | cytosol | 2.5.1.48 | IB49_04570 | -
R04944_EXP_2: O-phosphorylhomoserine:selenocysteine Se-(3-amino-3-carboxypropyl)transferase; | L-Selenocysteine + O-Phosphorylhomoserine + 0.0607252 prot_AKU27429.1 -> Orthophosphate + L-Selenocystathionine | cytosol | 2.5.1.48 | IB49_14655 | -
R04944_REV_EXP_2: O-phosphorylhomoserine:selenocysteine Se-(3-amino-3-carboxypropyl)transferase; (reversible) | Orthophosphate + L-Selenocystathionine + 0.181631 prot_AKU27429.1 -> L-Selenocysteine + O-Phosphorylhomoserine | cytosol | 2.5.1.48 | IB49_14655 | -
R04946_EXP_1: O4-succinyl-L-homoserine:L-selenocysteine Se-(3-amino-3-carboxypropyl)transferase; | O-Succinyl-L-homoserine + L-Selenocysteine + 1.67976 prot_AKU25851.1 -> Succinate + H+ + L-Selenocystathionine | cytosol | 2.5.1.48 | IB49_04570 | -
R04946_REV_EXP_1: O4-succinyl-L-homoserine:L-selenocysteine Se-(3-amino-3-carboxypropyl)transferase; (reversible) | Succinate + H+ + L-Selenocystathionine + 13.7635 prot_AKU25851.1 -> O-Succinyl-L-homoserine + L-Selenocysteine | cytosol | 2.5.1.48 | IB49_04570 | -
R04946_EXP_2: O4-succinyl-L-homoserine:L-selenocysteine Se-(3-amino-3-carboxypropyl)transferase; | O-Succinyl-L-homoserine + L-Selenocysteine + 5.51757 prot_AKU27429.1 -> Succinate + H+ + L-Selenocystathionine | cytosol | 2.5.1.48 | IB49_14655 | -
R04946_REV_EXP_2: O4-succinyl-L-homoserine:L-selenocysteine Se-(3-amino-3-carboxypropyl)transferase; (reversible) | Succinate + H+ + L-Selenocystathionine + 49.3889 prot_AKU27429.1 -> O-Succinyl-L-homoserine + L-Selenocysteine | cytosol | 2.5.1.48 | IB49_14655 | -